One subsystem of Path2Models BMID000000141565, a genome-scale metabolic model of Treponema succinifaciens (strain ATCC 33096 / DSM 2489 / 6091): 27 reactions and 6 genes.
The model assigns no subsystems; reactions are grouped by the KEGG pathway of their KEGG reaction, so a group may be only a fragment of its pathway. Arrows are two-way because the pipeline did not curate directions.

1. R07764, EC 4.2.1.134
   H2O + (2E)-Octadecenoyl-[acp] <-> 3-Hydroxyoctadecanoyl-[acp]  (intracellular)
   Genes: fabZ [Tresu_0408]
   KEGG R07764

2. R07763, EC 1.1.1.100
   H(+) + 3-Oxostearoyl-[acp] + NADPH <-> 3-Hydroxyoctadecanoyl-[acp] + NADP(+)  (intracellular)
   Genes: fabG [Tresu_0406]
   KEGG R07763

3. (3R)-3-Hydroxypalmitoyl-[acyl-carrier-protein]:NADP+ oxidoreductase, EC 1.1.1.100, 2.3.1.85, 2.3.1.86
   H(+) + 3-oxopalmitoyl-[acyl-carrier protein] + NADPH <-> (3R)-3-Hydroxypalmitoyl-[acyl-carrier protein] + NADP(+)  (intracellular)
   Genes: fabG [Tresu_0406]
   KEGG R04543

4. (3R)-3-Hydroxypalmitoyl-[acyl-carrier-protein] hydro-lyase, EC 2.3.1.85, 2.3.1.86, 4.2.1.59, 4.2.1.61
   H2O + trans-Hexadec-2-enoyl-[acp] <-> (3R)-3-Hydroxypalmitoyl-[acyl-carrier protein]  (intracellular)
   Genes: fabZ [Tresu_0408]
   KEGG R04544

5. (3R)-3-Hydroxytetradecanoyl-[acyl-carrier-protein]:NADP+ oxidoreductase, EC 1.1.1.100, 2.3.1.85, 2.3.1.86
   H(+) + 3-Oxotetradecanoyl-[acp] + NADPH <-> (3R)-3-Hydroxytetradecanoyl-[acyl-carrier protein] + NADP(+)  (intracellular)
   Genes: fabG [Tresu_0406]
   KEGG R04566

6. (3R)-3-Hydroxypalmitoyl-[acyl-carrier-protein] hydro-lyase, EC 2.3.1.85, 2.3.1.86, 4.2.1.59, 4.2.1.61
   H2O + trans-Tetradec-2-enoyl-[acp] <-> (3R)-3-Hydroxytetradecanoyl-[acyl-carrier protein]  (intracellular)
   Genes: fabZ [Tresu_0408]
   KEGG R04568

7. (3R)-3-Hydroxydodecanoyl-[acyl-carrier-protein]:NADP+ oxidoreductase, EC 1.1.1.100, 2.3.1.85, 2.3.1.86
   H(+) + 3-Oxododecanoyl-[acp] + NADPH <-> (R)-3-Hydroxydodecanoyl-[acp] + NADP(+)  (intracellular)
   Genes: fabG [Tresu_0406]
   KEGG R04964

8. (3R)-3-Hydroxybutanoyl-[acyl-carrier-protein] hydro-lyase, EC 2.3.1.85, 2.3.1.86, 4.2.1.58, 4.2.1.59, 4.2.1.60, 4.2.1.61
   H2O + trans-Dodec-2-enoyl-[acp] <-> (R)-3-Hydroxydodecanoyl-[acp]  (intracellular)
   Genes: fabZ [Tresu_0408]
   KEGG R04965

9. (3R)-3-Hydroxydecanoyl-[acyl-carrier-protein]:NADP+ oxidoreductase, EC 1.1.1.100, 2.3.1.85, 2.3.1.86
   H(+) + 3-Oxodecanoyl-[acp] + NADPH <-> (3R)-3-Hydroxydecanoyl-[acyl-carrier protein] + NADP(+)  (intracellular)
   Genes: fabG [Tresu_0406]
   KEGG R04534

10. (3R)-3-Hydroxybutanoyl-[acyl-carrier-protein] hydro-lyase, EC 2.3.1.85, 2.3.1.86, 4.2.1.58, 4.2.1.59, 4.2.1.60, 4.2.1.61
   H2O + trans-Dec-2-enoyl-[acp] <-> (3R)-3-Hydroxydecanoyl-[acyl-carrier protein]  (intracellular)
   Genes: fabZ [Tresu_0408]
   KEGG R04535

11. (3R)-3-Hydroxyoctanoyl-[acyl-carrier-protein]:NADP+ oxidoreductase, EC 1.1.1.100, 2.3.1.85, 2.3.1.86
   H(+) + 3-Oxooctanoyl-[acp] + NADPH <-> (3R)-3-Hydroxyoctanoyl-[acyl-carrier protein] + NADP(+)  (intracellular)
   Genes: fabG [Tresu_0406]
   KEGG R04536

12. (3R)-3-Hydroxybutanoyl-[acyl-carrier-protein] hydro-lyase, EC 2.3.1.85, 2.3.1.86, 4.2.1.58, 4.2.1.59, 4.2.1.61
   H2O + trans-Oct-2-enoyl-[acp] <-> (3R)-3-Hydroxyoctanoyl-[acyl-carrier protein]  (intracellular)
   Genes: fabZ [Tresu_0408]
   KEGG R04537

13. (3R)-3-Hydroxyhexanoyl-[acyl-carrier-protein]:NADP+ oxidoreductase, EC 1.1.1.100, 2.3.1.85, 2.3.1.86
   H(+) + 3-Oxohexanoyl-[acp] + NADPH <-> (R)-3-Hydroxyhexanoyl-[acp] + NADP(+)  (intracellular)
   Genes: fabG [Tresu_0406]
   KEGG R04953

14. (3R)-3-Hydroxybutanoyl-[acyl-carrier-protein] hydro-lyase, EC 2.3.1.85, 2.3.1.86, 4.2.1.58, 4.2.1.59
   H2O + trans-Hex-2-enoyl-[acp] <-> (R)-3-Hydroxyhexanoyl-[acp]  (intracellular)
   Genes: fabZ [Tresu_0408]
   KEGG R04954

15. (3R)-3-Hydroxybutanoyl-[acyl-carrier protein]:NADP+ oxidoreductase, EC 1.1.1.100, 2.3.1.85, 2.3.1.86
   H(+) + acetoacetyl-[acyl-carrier protein] + NADPH <-> NADP(+) + (3R)-3-Hydroxybutanoyl-[acyl-carrier protein]  (intracellular)
   Genes: fabG [Tresu_0406]
   KEGG R04533

16. (3R)-3-Hydroxybutanoyl-[acyl-carrier-protein] hydro-lyase, EC 4.2.1.58, 4.2.1.59
   H2O + But-2-enoyl-[acyl-carrier protein] <-> (3R)-3-Hydroxybutanoyl-[acyl-carrier protein]  (intracellular)
   Genes: fabZ [Tresu_0408]
   KEGG R04428

17. Palmitate:CoA ligase (AMP-forming), EC 6.2.1.12, 6.2.1.3
   diphosphate(3-) + AMP + palmitoyl-CoA <-> palmitate + CoA + ATP  (intracellular)
   Genes: TRESU_RS00825 [Tresu_0159] or TRESU_RS11245 [Tresu_2211]
   KEGG R01280

18. R07762, EC 2.3.1.179, 2.3.1.199, 2.3.1.41
   CO(2) + 3-Oxostearoyl-[acp] + holo-[acyl-carrier protein] <-> carboxyacetyl-[acyl-carrier protein] + palmitoyl-[acyl-carrier protein]  (intracellular)
   Genes: fabF [Tresu_0407]
   KEGG R07762

19. Tetradecanoyl-[acyl-carrier protein]:malonyl-[acyl-carrier-protein] C-acyltransferase (decarboxylating), EC 2.3.1.179, 2.3.1.180, 2.3.1.41, 2.3.1.85, 2.3.1.86
   CO(2) + 3-oxopalmitoyl-[acyl-carrier protein] + holo-[acyl-carrier protein] <-> carboxyacetyl-[acyl-carrier protein] + myristoyl-[acyl-carrier protein]  (intracellular)
   Genes: fabF [Tresu_0407]
   KEGG R04968

20. dodecanoyl-[acyl-carrier-protein]:malonyl-[acyl-carrier-protein] C-acyltransferase (decarboxylating), EC 2.3.1.179, 2.3.1.180, 2.3.1.41, 2.3.1.85, 2.3.1.86
   CO(2) + 3-Oxotetradecanoyl-[acp] + holo-[acyl-carrier protein] <-> carboxyacetyl-[acyl-carrier protein] + a dodecanoyl-[acp]  (intracellular)
   Genes: fabF [Tresu_0407]
   KEGG R04726

21. Dodecanoyl-[acyl-carrier-protein] hydrolase, EC 3.1.2.14, 3.1.2.21
   H2O + a dodecanoyl-[acp] <-> H(+) + laurate + holo-[acyl-carrier protein]  (intracellular)
   KEGG R04014

22. Decanoyl-[acyl-carrier protein]:malonyl-[acyl-carrier-protein] C-acyltransferase (decarboxylating), EC 2.3.1.179, 2.3.1.180, 2.3.1.41, 2.3.1.85, 2.3.1.86
   CO(2) + 3-Oxododecanoyl-[acp] + holo-[acyl-carrier protein] <-> decanoyl-[acyl-carrier protein] + carboxyacetyl-[acyl-carrier protein]  (intracellular)
   Genes: fabF [Tresu_0407]
   KEGG R04963

23. Octanoyl-[acyl-carrier protein]:malonyl-[acyl-carrier-protein] C-acyltransferase (decarboxylating), EC 2.3.1.179, 2.3.1.180, 2.3.1.41, 2.3.1.85, 2.3.1.86
   CO(2) + 3-Oxodecanoyl-[acp] + holo-[acyl-carrier protein] <-> carboxyacetyl-[acyl-carrier protein] + octanoyl-[acyl-carrier protein]  (intracellular)
   Genes: fabF [Tresu_0407]
   KEGG R04960

24. hexanoyl-[acyl-carrier protein]:malonyl-[acyl-carrier-protein] C-acyltransferase (decarboxylating), EC 2.3.1.179, 2.3.1.180, 2.3.1.41, 2.3.1.85, 2.3.1.86
   CO(2) + 3-Oxooctanoyl-[acp] + holo-[acyl-carrier protein] <-> carboxyacetyl-[acyl-carrier protein] + Hexanoyl-[acp]  (intracellular)
   Genes: fabF [Tresu_0407]
   KEGG R04957

25. butyryl-[acyl-carrier protein]:malonyl-[acyl-carrier-protein] C-acyltransferase (decarboxylating), EC 2.3.1.179, 2.3.1.180, 2.3.1.41, 2.3.1.85, 2.3.1.86
   CO(2) + 3-Oxohexanoyl-[acp] + holo-[acyl-carrier protein] <-> carboxyacetyl-[acyl-carrier protein] + Butyryl-[acp]  (intracellular)
   Genes: fabF [Tresu_0407]
   KEGG R04952

26. Malonyl-CoA:[acyl-carrier-protein] S-malonyltransferase, EC 2.3.1.0, 2.3.1.39, 2.3.1.85, 2.3.1.86
   CoA + carboxyacetyl-[acyl-carrier protein] <-> malonyl-CoA(5-) + holo-[acyl-carrier protein]  (intracellular)
   Genes: TRESU_RS02070 [Tresu_0405]
   KEGG R01626

27. Acyl-[acyl-carrier-protein]:malonyl-[acyl-carrier-protein] C-acyltransferase (decarboxylating), EC 2.3.1.179, 2.3.1.180, 2.3.1.41, 2.3.1.85, 2.3.1.86
   acetyl-[acyl-carrier protein] + carboxyacetyl-[acyl-carrier protein] <-> acetoacetyl-[acyl-carrier protein] + CO(2) + holo-[acyl-carrier protein]  (intracellular)
   Genes: fabF [Tresu_0407]
   KEGG R04355

Subsystem: Fatty acid biosynthesis